Path2Models BMID000000140247: Glycerolipid metabolism
Organism: Pseudomonas aeruginosa (strain UCBPP-PA14)
11 reactions and 23 genes.
The model assigns no subsystems; reactions are grouped by the KEGG pathway of their KEGG reaction, so a group may be only a fragment of its pathway. Arrows are two-way because the pipeline did not curate directions.

1. ATP:(R)-glycerate 3-phosphotransferase (MNXR2756_i), EC 2.7.1.31
   H(+) + 3-phospho-D-glycerate + ADP <-> D-glycerate + ATP  (intracellular)
   Genes: PA14_50760 or MetaCyc_GI5K_4108_MONOMER
   KEGG R01514

2. D-Glyceraldehyde:NAD+ oxidoreductase (MNXR2740_i), EC 1.2.1.3
   H2O + D-glyceraldehyde + NAD(+) <-> 2 H(+) + NADH(2-) + D-glycerate  (intracellular)
   Genes: PA14_11810 or PA14_38840 or PA14_51050 or PA14_64740
   KEGG R01752

3. triacylglycerol acylhydrolase (MNXR32817_i), EC 3.1.1.3, 3.1.1.34, 3.1.1.79
   H2O + a triacylglycerol <-> H(+) + 1,2-diacyl-sn-glycerol + fatty acid anion  (intracellular)
   Genes: PA14_27100
   KEGG R01369, R02250

4. 1,2-diacyl-sn-glycerol acylhydrolase (MNXR26420_i), EC 3.1.1.-, 3.1.1.3, 3.1.1.79
   H2O + 1,2-diacyl-sn-glycerol <-> H(+) + a monoacylglycerol + fatty acid anion  (intracellular)
   Genes: PA14_27100
   KEGG R02687, R05209

5. ATP:1,2-diacylglycerol 3-phosphotransferase (MNXR1417_i), EC 2.7.1.107
   H(+) + a 1,2-diacylglycerol-3-phosphate + ADP <-> ATP + 1,2-diacyl-sn-glycerol  (intracellular)
   Genes: PA14_17675 or MetaCyc_GI5K_1425_MONOMER
   KEGG R02240

6. 1,2-diacyl-sn-glycerol 3-phosphate phosphohydrolase (MNXR4097_i), EC 3.1.3.4, 3.1.3.81
   1,2-diacyl-sn-glycerol + phosphate <-> a 1,2-diacylglycerol-3-phosphate + H2O  (intracellular)
   Genes: PA14_17675
   KEGG R02239

7. acyl-CoA:1-acyl-sn-glycerol-3-phosphate 2-O-acyltransferase (MNXR7806_i), EC 2.3.1.51
   a 1,2-diacylglycerol-3-phosphate + CoA <-> 1-acyl-sn-glycerol 3-phosphate + acyl-CoA  (intracellular)
   Genes: PA14_00060 or PA14_56570
   KEGG R02241

8. acyl-CoA:sn-glycerol-3-phosphate 1-O-acyltransferase (MNXR6027_i), EC 2.3.1.15
   CoA + 1-acyl-sn-glycerol 3-phosphate <-> acyl-CoA + sn-glycerol 3-phosphate(2-)  (intracellular)
   Genes: PA14_07580 or PA14_16860 or PA14_25640 or MetaCyc_GI5K_602_MONOMER or MetaCyc_GI5K_2078_MONOMER or MetaCyc_GI5K_1355_MONOMER
   KEGG R00851

9. acyl-CoA:1,2-diacyl-sn-glycerol O-acyltransferase (MNXR5828_i), EC 2.3.1.20
   CoA + a triacylglycerol <-> acyl-CoA + 1,2-diacyl-sn-glycerol  (intracellular)
   Genes: PA14_27100
   KEGG R02251

10. ATP:glycerol 3-phosphotransferase (MNXR2771_i), EC 2.7.1.30
   H(+) + sn-glycerol 3-phosphate(2-) + ADP <-> ATP + alditol  (intracellular)
   Genes: PA14_17960 or PA14_18010 or PA14_45190 or MetaCyc_GI5K_1449_MONOMER or MetaCyc_GI5K_3656_MONOMER or MetaCyc_GI5K_1446_MONOMER
   KEGG R00847

11. sn-glycerol-3-phosphate phosphohydrolase (MNXR2452_i), EC 3.1.3.21
   H2O + sn-glycerol 3-phosphate(2-) <-> alditol + phosphate  (intracellular)
   Genes: PA14_17960 or PA14_18010 or PA14_45190
   KEGG R00841

Genes: PA14_50760, MetaCyc_GI5K_4108_MONOMER, PA14_27100, PA14_00060, PA14_56570, PA14_07580, PA14_16860, PA14_25640, MetaCyc_GI5K_602_MONOMER, MetaCyc_GI5K_2078_MONOMER, MetaCyc_GI5K_1355_MONOMER, PA14_17960, PA14_18010, PA14_45190, MetaCyc_GI5K_1449_MONOMER, MetaCyc_GI5K_3656_MONOMER, MetaCyc_GI5K_1446_MONOMER, PA14_11810, PA14_38840, PA14_51050, PA14_64740, PA14_17675, MetaCyc_GI5K_1425_MONOMER